A KEGG organism pathway
Organism: Sinorhizobium chiapasense (Prokaryotes > Bacteria > Alphaproteobacteria > Sinorhizobium) (part 5 of 9)
The steps and any description are KEGG's general ones. This genome's genes are matched to them by orthology.

## Reaction sequence 75
Step 2: Carbamoyl phosphate <=> N-Carbamoyl-L-aspartate. Carbamoyl phosphate + L-Aspartate <=> Orthophosphate + N-Carbamoyl-L-aspartate (R01397, EC 2.1.3.2). Catalysed by aspartate carbamoyltransferase catalytic subunit: RB548_05680.
Step 3: N-Carbamoyl-L-aspartate <=> (S)-Dihydroorotate. (S)-Dihydroorotate + H2O <=> N-Carbamoyl-L-aspartate (R01993, EC 3.5.2.3). Catalysed by dihydroorotase: pyrC (RB548_00600), RB548_05675.
Step 4: (S)-Dihydroorotate <=> Orotate. (S)-Dihydroorotate + Quinone <=> Orotate + Hydroquinone (R01868, EC 1.3.5.2). Catalysed by dihydroorotate dehydrogenase: RB548_00910.
Step 5: Orotate + 5-Phospho-alpha-D-ribose 1-diphosphate <=> Orotidine 5'-phosphate. Orotidine 5'-phosphate + Diphosphate <=> Orotate + 5-Phospho-alpha-D-ribose 1-diphosphate (R01870, EC 2.4.2.10). Catalysed by orotate phosphoribosyltransferase: RB548_00605.
Step 6: Orotidine 5'-phosphate <=> UMP. Orotidine 5'-phosphate <=> UMP + CO2 (R00965, EC 4.1.1.23). Catalysed by orotidine-5'-phosphate decarboxylase: pyrF (RB548_20390).

## Reaction sequence 76
Step 1: UDP <=> dUDP. Reaction R02018 (RB548_07830), as in step 7 of reaction sequence 70.
Step 2: dUDP <=> dUTP. Reaction R02331 (ndk), as in step 8 of reaction sequence 70.
Step 3: dUTP <=> dUMP. dUTP + H2O <=> dUMP + Diphosphate (R02100, EC 3.6.1.23). Catalysed by dUTP diphosphatase: dut (RB548_20490).
Step 4: dUMP <=> dTMP. dUMP + 5,10-Methylenetetrahydrofolate <=> Dihydrofolate + dTMP (R02101, EC 2.1.1.45). Catalysed by thymidylate synthase: RB548_12265.
Step 5: dTMP <=> dTDP. ATP + dTMP <=> ADP + dTDP (R02094, EC 2.7.4.9). Catalysed by dTMP kinase: tmk (RB548_07630).
Step 6: dTDP <=> dTTP. ATP + dTDP <=> ADP + dTTP (R02093, EC 2.7.4.6). Catalysed by nucleoside-diphosphate kinase: ndk.

## Reaction sequence 77 (genes listed for only part of it)
Step 1: D-Erythrose 4-phosphate <=> 4-Phospho-D-erythronate. Reaction R01825. No gene is listed for this step.
Step 2: 4-Phospho-D-erythronate <=> 2-Oxo-3-hydroxy-4-phosphobutanoate. Reaction R04210. No gene is listed for this step.
Step 3: 2-Oxo-3-hydroxy-4-phosphobutanoate <=> O-Phospho-4-hydroxy-L-threonine. O-Phospho-4-hydroxy-L-threonine + 2-Oxoglutarate <=> 2-Oxo-3-hydroxy-4-phosphobutanoate + L-Glutamate (R05085, EC 2.6.1.52). Catalysed by phosphoserine aminotransferase: RB548_15330.
Step 4: O-Phospho-4-hydroxy-L-threonine <=> 2-Amino-3-oxo-4-phosphonooxybutyrate. O-Phospho-4-hydroxy-L-threonine + NAD+ <=> 2-Amino-3-oxo-4-phosphonooxybutyrate + NADH + H+ (R05681, EC 1.1.1.262). Catalysed by 4-hydroxythreonine-4-phosphate dehydrogenase: pdxA (RB548_04880).
Step 5: 2-Amino-3-oxo-4-phosphonooxybutyrate <=> 3-Amino-2-oxopropyl phosphate. 2-Amino-3-oxo-4-phosphonooxybutyrate <=> 3-Amino-2-oxopropyl phosphate + CO2 (R07406, EC 1.1.1.262). Catalysed by 4-hydroxythreonine-4-phosphate dehydrogenase: pdxA.
Step 6: 3-Amino-2-oxopropyl phosphate <=> Pyridoxine phosphate. 3-Amino-2-oxopropyl phosphate + 1-Deoxy-D-xylulose 5-phosphate <=> Pyridoxine phosphate + Orthophosphate + 2 H2O (R05838, EC 2.6.99.2). Catalysed by pyridoxine 5-phosphate synthase: RB548_12035.
Step 7: Pyridoxine phosphate <=> Pyridoxal phosphate. Pyridoxine phosphate + Oxygen <=> Hydrogen peroxide + Pyridoxal phosphate (R00278, EC 1.4.3.5). Catalysed by pyridoxamine 5'-phosphate oxidase: pdxH (RB548_03165).

## Reaction sequence 78 (genes listed for only part of it)
Step 1: Sulfur-carrier protein <=> Adenylyl-[sulfur-carrier protein]. Reaction R07459. No gene is listed for this step.
Step 2: Adenylyl-[sulfur-carrier protein] <=> Thiocarboxy-[sulfur-carrier protein]. Reaction R07461. No gene is listed for this step.
Step 3: New starting compound: Glycine <=> Iminoglycine. Glycine + Oxygen <=> Iminoglycine + Hydrogen peroxide (R07463, EC 1.4.3.19). Catalysed by glycine oxidase: RB548_13815, thiO (RB548_25105).
Step 4: 1-Deoxy-D-xylulose 5-phosphate + Iminoglycine + Thiocarboxy-[sulfur-carrier protein] <=> 2-[(2R,5Z)-2-Carboxy-4-methylthiazol-5(2H)-ylidene]ethyl phosphate. 1-Deoxy-D-xylulose 5-phosphate + Iminoglycine + Thiocarboxy-[sulfur-carrier protein] <=> 2-[(2R,5Z)-2-Carboxy-4-methylthiazol-5(2H)-ylidene]ethyl phosphate + Sulfur-carrier protein + 2 H2O (R10247, EC 2.8.1.10). Catalysed by thiazole synthase: RB548_25095.
Step 5: 2-[(2R,5Z)-2-Carboxy-4-methylthiazol-5(2H)-ylidene]ethyl phosphate <=> 2-(2-Carboxy-4-methylthiazol-5-yl)ethyl phosphate. Reaction R09977. No gene is listed for this step.
Step 6: New starting compound: Aminoimidazole ribotide <=> 4-Amino-2-methyl-5-(phosphooxymethyl)pyrimidine. Aminoimidazole ribotide + S-Adenosyl-L-methionine <=> 4-Amino-2-methyl-5-(phosphooxymethyl)pyrimidine + 5'-Deoxyadenosine + L-Methionine + Formate + CO (R03472, EC 4.1.99.17). Catalysed by phosphomethylpyrimidine synthase: thiC (RB548_25110).
Step 7: 4-Amino-2-methyl-5-(phosphooxymethyl)pyrimidine <=> 4-Amino-5-hydroxymethyl-2-methylpyrimidine diphosphate. ATP + 4-Amino-2-methyl-5-(phosphooxymethyl)pyrimidine <=> ADP + 4-Amino-5-hydroxymethyl-2-methylpyrimidine diphosphate (R04509, EC 2.7.4.7). Catalysed by hydroxymethylpyrimidine/phosphomethylpyrimidine kinase: thiD (RB548_27355).
Step 8: 4-Amino-5-hydroxymethyl-2-methylpyrimidine diphosphate + 2-(2-Carboxy-4-methylthiazol-5-yl)ethyl phosphate <=> Thiamin monophosphate. 4-Amino-5-hydroxymethyl-2-methylpyrimidine diphosphate + 2-(2-Carboxy-4-methylthiazol-5-yl)ethyl phosphate <=> Thiamin monophosphate + Diphosphate + CO2 (R10712, EC 2.5.1.3). Catalysed by thiamine-phosphate pyrophosphorylase: RB548_15605, RB548_25090.
Step 9: Thiamin monophosphate <=> Thiamin diphosphate. Reaction R00617. No gene is listed for this step.

## Reaction sequence 79 (genes listed for only part of it)
Step 1: Oxaloacetate + Propanoyl-CoA <=> 2-Methylcitrate. Reaction R00931. No gene is listed for this step.
Step 2: 2-Methylcitrate <=> 2-Methyl-trans-aconitate. Reaction R11263. No gene is listed for this step.
Step 3: 2-Methyl-trans-aconitate <=> (Z)-But-2-ene-1,2,3-tricarboxylate. Reaction R11264. No gene is listed for this step.
Step 4: (Z)-But-2-ene-1,2,3-tricarboxylate <=> (2S,3R)-3-Hydroxybutane-1,2,3-tricarboxylate. (2S,3R)-3-Hydroxybutane-1,2,3-tricarboxylate <=> (Z)-But-2-ene-1,2,3-tricarboxylate + H2O (R04425, EC 4.2.1.99). Catalysed by aconitate hydratase A / 2-methylisocitrate dehydratase: acnA.
Step 5: (2S,3R)-3-Hydroxybutane-1,2,3-tricarboxylate <=> Succinate. (2S,3R)-3-Hydroxybutane-1,2,3-tricarboxylate <=> Pyruvate + Succinate (R00409, EC 4.1.3.30). Catalysed by isocitrate/methylisocitrate lyase: aceA.
Step 6: Succinate <=> Fumarate. Reaction R02164 (sdhA, RB548_17390, sdhC, sdhD), as in step 8 of reaction sequence 5.
Step 7: Fumarate <=> (S)-Malate. Reaction R01082 (fumC), as in step 9 of reaction sequence 5.
Step 8: (S)-Malate <=> Oxaloacetate. Reaction R00342 (mdh), as in step 10 of reaction sequence 5.

## Reaction sequence 80
Step 1: Sulfate <=> Adenylyl sulfate. ATP + Sulfate <=> Diphosphate + Adenylyl sulfate (R00529, EC 2.7.7.4). Catalysed by bifunctional enzyme CysN/CysC: cysN (RB548_24610), cysN (RB548_31075); sulfate adenylyltransferase subunit 1: cysN (RB548_03445); sulfate adenylyltransferase subunit 2: cysD (RB548_03450), cysD (RB548_24615), cysD (RB548_31080).
Step 2: Adenylyl sulfate <=> 3'-Phosphoadenylyl sulfate. ATP + Adenylyl sulfate <=> ADP + 3'-Phosphoadenylyl sulfate (R00509, EC 2.7.1.25). Catalysed by bifunctional enzyme CysN/CysC: cysN.
Step 3: 3'-Phosphoadenylyl sulfate <=> Sulfite. Thioredoxin + 3'-Phosphoadenylyl sulfate <=> Thioredoxin disulfide + Sulfite + Adenosine 3',5'-bisphosphate (R02021, EC 1.8.4.8). Catalysed by phosphoadenosine phosphosulfate reductase: RB548_03455.
Step 4: Sulfite <=> Hydrogen sulfide. Hydrogen sulfide + 3 NADP+ + 3 H2O <=> Sulfite + 3 NADPH + 3 H+ (R00858, EC 1.8.1.2). Catalysed by sulfite reductase (NADPH) hemoprotein beta-component: RB548_06550.

## Reaction sequence 81 (genes listed for only part of it)
Step 1: Acetyl-CoA <=> Acetoacetyl-CoA. Reaction R00238 (RB548_00840, RB548_03115, RB548_16440, RB548_18075, RB548_23775), as in step 28 of reaction sequence 64.
Step 2: Acetoacetyl-CoA + Acetyl-CoA <=> (S)-3-Hydroxy-3-methylglutaryl-CoA. Reaction R01978. No gene is listed for this step.
Step 3: (S)-3-Hydroxy-3-methylglutaryl-CoA <=> Acetoacetate + Acetyl-CoA. Reaction R01360 (RB548_31205), as in step 8 of reaction sequence 11.
Step 4: Acetoacetate <=> (R)-3-Hydroxybutanoate. (R)-3-Hydroxybutanoate + NAD+ <=> Acetoacetate + NADH + H+ (R01361, EC 1.1.1.30). Catalysed by 3-hydroxybutyrate dehydrogenase: RB548_13750.
Step 5: From the product of step 3: Acetoacetate <=> Acetone. Acetoacetate <=> Acetone + CO2 (R01366, EC 4.1.1.4). Catalysed by acetoacetate decarboxylase: RB548_01915.

## Reaction sequence 82
Step 1: L-Ornithine <=> L-Glutamate 5-semialdehyde. L-Ornithine + 2-Oxoglutarate <=> L-Glutamate 5-semialdehyde + L-Glutamate (R00667, EC 2.6.1.13). Catalysed by ornithine--oxo-acid transaminase: rocD (RB548_17095).
Step 2: L-Glutamate 5-semialdehyde <=> (S)-1-Pyrroline-5-carboxylate. L-Glutamate 5-semialdehyde <=> (S)-1-Pyrroline-5-carboxylate + H2O (R03314). Non-enzymatic.
Step 3: (S)-1-Pyrroline-5-carboxylate <=> L-Proline. L-Proline + NAD+ <=> (S)-1-Pyrroline-5-carboxylate + NADH + H+ (R01248, EC 1.5.1.2). Catalysed by pyrroline-5-carboxylate reductase: RB548_10235, proC, RB548_31565. Alternatively: Reaction R01251 (RB548_10235, proC, RB548_31565), as in step 4 of reaction sequence 48.
Step 4: L-Proline <=> (S)-1-Pyrroline-5-carboxylate. Reaction R01253 (putA), as in step 1 of reaction sequence 63.

## Reaction sequence 83 (genes listed for only part of it)
Step 1: D-Glucose 1-phosphate <=> CDP-glucose. CTP + D-Glucose 1-phosphate <=> Diphosphate + CDP-glucose (R00956, EC 2.7.7.33). Catalysed by glucose-1-phosphate cytidylyltransferase: rfbF (RB548_14035), rfbF (RB548_30970).
Step 2: CDP-glucose <=> CDP-4-dehydro-6-deoxy-D-glucose. CDP-glucose <=> CDP-4-dehydro-6-deoxy-D-glucose + H2O (R02426, EC 4.2.1.45). Catalysed by CDP-glucose 4,6-dehydratase: rfbG (RB548_14040), rfbG (RB548_30975).
Step 3: CDP-4-dehydro-6-deoxy-D-glucose <=> CDP-4-dehydro-3,6-dideoxy-D-glucose. CDP-4-dehydro-3,6-dideoxy-D-glucose + NAD+ + H2O <=> CDP-4-dehydro-6-deoxy-D-glucose + NADH + H+ (R03391, EC 1.17.1.1). Catalysed by CDP-4-dehydro-6-deoxyglucose reductase, E1: RB548_30980. Alternatively: CDP-4-dehydro-3,6-dideoxy-D-glucose + NADP+ + H2O <=> CDP-4-dehydro-6-deoxy-D-glucose + NADPH + H+ (R03392, EC 1.17.1.1). Catalysed by CDP-4-dehydro-6-deoxyglucose reductase, E1: RB548_30980.
Step 4: CDP-4-dehydro-3,6-dideoxy-D-glucose <=> CDP-abequose. Reaction R08711. No gene is listed for this step.

## Reaction sequence 84 (genes listed for only part of it)
Step 1: L-Glutamate <=> 4-Aminobutanoate. Reaction R00261. No gene is listed for this step.
Step 2: 4-Aminobutanoate <=> Succinate semialdehyde. 4-Aminobutanoate + 2-Oxoglutarate <=> Succinate semialdehyde + L-Glutamate (R01648, EC 2.6.1.19). Catalysed by 4-aminobutyrate aminotransferase: RB548_28885.
Step 3: Succinate semialdehyde <=> Succinate. Succinate semialdehyde + NAD+ + H2O <=> Succinate + NADH + H+ (R00713, EC 1.2.1.16). Catalysed by succinate-semialdehyde dehydrogenase / glutarate-semialdehyde dehydrogenase: gabD (RB548_18530), RB548_28340, RB548_28890. Alternatively: Succinate semialdehyde + NADP+ + H2O <=> Succinate + NADPH + H+ (R00714, EC 1.2.1.16, 1.2.1.79). Catalysed by succinate-semialdehyde dehydrogenase / glutarate-semialdehyde dehydrogenase: gabD, RB548_28340, RB548_28890.

## Reaction sequence 85 (genes listed for only part of it)
Step 1: L-Methionine <=> S-Adenosyl-L-methionine. Orthophosphate + Diphosphate + S-Adenosyl-L-methionine <=> ATP + L-Methionine + H2O (R00177, EC 2.5.1.6). Catalysed by S-adenosylmethionine synthetase: metK (RB548_00235).
Step 2: S-Adenosyl-L-methionine <=> S-Adenosyl-L-homocysteine. S-Adenosyl-L-methionine + DNA cytosine <=> S-Adenosyl-L-homocysteine + 5-Methylcytosine in DNA (R04858, EC 2.1.1.37). Catalysed by DNA (cytosine-5)-methyltransferase 1: RB548_04270.
Step 3: S-Adenosyl-L-homocysteine <=> L-Homocysteine. S-Adenosyl-L-homocysteine + H2O <=> Adenosine + L-Homocysteine (R00192, EC 3.13.2.1). Catalysed by adenosylhomocysteinase: ahcY (RB548_18650).
Step 4: L-Serine + L-Homocysteine <=> L-Cystathionine. Reaction R01290. No gene is listed for this step.

## Reaction sequence 86 (genes listed for only part of it)
Step 1: Putrescine <=> gamma-L-Glutamylputrescine. Reaction R07414. No gene is listed for this step.
Step 2: gamma-L-Glutamylputrescine <=> gamma-Glutamyl-gamma-aminobutyraldehyde. gamma-L-Glutamylputrescine + H2O + Oxygen <=> gamma-Glutamyl-gamma-aminobutyraldehyde + Ammonia + Hydrogen peroxide (R07415, EC 1.4.3.-). Catalysed by gamma-glutamylputrescine oxidase: RB548_01665, RB548_14550.
Step 3: gamma-Glutamyl-gamma-aminobutyraldehyde <=> 4-(L-gamma-Glutamylamino)butanoate. gamma-Glutamyl-gamma-aminobutyraldehyde + NAD+ + H2O <=> 4-(L-gamma-Glutamylamino)butanoate + NADH + H+ (R07417, EC 1.2.1.99). Catalysed by 4-(gamma-glutamylamino)butanal dehydrogenase: RB548_17230, RB548_18995. Alternatively: gamma-Glutamyl-gamma-aminobutyraldehyde + NADP+ + H2O <=> 4-(L-gamma-Glutamylamino)butanoate + NADPH + H+ (R07418, EC 1.2.1.99). Catalysed by 4-(gamma-glutamylamino)butanal dehydrogenase: RB548_17230, RB548_18995.
Step 4: 4-(L-gamma-Glutamylamino)butanoate <=> 4-Aminobutanoate. Reaction R07419. No gene is listed for this step.

## Reaction sequence 87 (genes listed for only part of it)
Step 1: D-Ribulose 5-phosphate <=> D-Arabinose 5-phosphate. D-Arabinose 5-phosphate <=> D-Ribulose 5-phosphate (R01530, EC 5.3.1.13). Catalysed by arabinose-5-phosphate isomerase: RB548_01035.
Step 2: D-Arabinose 5-phosphate <=> 3-Deoxy-D-manno-octulosonate 8-phosphate. 3-Deoxy-D-manno-octulosonate 8-phosphate + Orthophosphate <=> Phosphoenolpyruvate + D-Arabinose 5-phosphate + H2O (R03254, EC 2.5.1.55). Catalysed by 2-dehydro-3-deoxyphosphooctonate aldolase (KDO 8-P synthase): kdsA (RB548_06410).
Step 3: 3-Deoxy-D-manno-octulosonate 8-phosphate <=> 3-Deoxy-D-manno-octulosonate. Reaction R03350. No gene is listed for this step.
Step 4: 3-Deoxy-D-manno-octulosonate <=> CMP-3-deoxy-D-manno-octulosonate. CTP + 3-Deoxy-D-manno-octulosonate <=> Diphosphate + CMP-3-deoxy-D-manno-octulosonate (R03351, EC 2.7.7.38). Catalysed by 3-deoxy-manno-octulosonate cytidylyltransferase (CMP-KDO synthetase): RB548_19780, RB548_22760, RB548_24395.

## Reaction sequence 88 (genes listed for only part of it)
Step 1: Pyruvate <=> (R)-2-Methylmalate. Reaction R07399. No gene is listed for this step.
Step 2: (R)-2-Methylmalate <=> 2-Methylmaleate. (R)-2-Methylmalate <=> 2-Methylmaleate + H2O (R03896, EC 4.2.1.35). Catalysed by 3-isopropylmalate/(R)-2-methylmalate dehydratase large subunit: leuC; 3-isopropylmalate/(R)-2-methylmalate dehydratase small subunit: leuD.
Step 3: 2-Methylmaleate <=> D-erythro-3-Methylmalate. 2-Methylmaleate + H2O <=> D-erythro-3-Methylmalate (R03898, EC 4.2.1.35). Catalysed by 3-isopropylmalate/(R)-2-methylmalate dehydratase large subunit: leuC; 3-isopropylmalate/(R)-2-methylmalate dehydratase small subunit: leuD.
Step 4: D-erythro-3-Methylmalate <=> 2-Oxobutanoate. 2-Oxobutanoate + CO2 + NADH + H+ <=> D-erythro-3-Methylmalate + NAD+ (R00994, EC 1.1.1.85). Catalysed by 3-isopropylmalate dehydrogenase: leuB.

## Reaction sequence 89 (genes listed for only part of it)
Step 1: Hydroxyproline <=> cis-4-Hydroxy-D-proline (R03296, EC 5.1.1.8). Catalysed by 4-hydroxyproline epimerase: RB548_16675, RB548_19025.
Step 2: cis-4-Hydroxy-D-proline <=> 1-Pyrroline-4-hydroxy-2-carboxylate. Reaction R11428. No gene is listed for this step.
Step 3: 1-Pyrroline-4-hydroxy-2-carboxylate <=> 2,5-Dioxopentanoate. 1-Pyrroline-4-hydroxy-2-carboxylate + H2O <=> 2,5-Dioxopentanoate + Ammonia (R02280, EC 3.5.4.22). Catalysed by 1-pyrroline-4-hydroxy-2-carboxylate deaminase: RB548_16715.
Step 4: 2,5-Dioxopentanoate <=> 2-Oxoglutarate. 2,5-Dioxopentanoate + NADP+ + H2O <=> 2-Oxoglutarate + NADPH + H+ (R00264, EC 1.2.1.26, 1.2.1.3). Catalysed by aldehyde dehydrogenase (NAD+): RB548_14530, RB548_28330, RB548_29385; 2,5-dioxopentanoate dehydrogenase: RB548_16705.

## Reaction sequence 90 (genes listed for only part of it)
Step 1: 5-(2-Hydroxyethyl)-4-methylthiazole <=> 4-Methyl-5-(2-phosphooxyethyl)thiazole. Reaction R04448. No gene is listed for this step.
Step 2: New starting compound: 4-Amino-5-hydroxymethyl-2-methylpyrimidine <=> 4-Amino-2-methyl-5-(phosphooxymethyl)pyrimidine. ATP + 4-Amino-5-hydroxymethyl-2-methylpyrimidine <=> ADP + 4-Amino-2-methyl-5-(phosphooxymethyl)pyrimidine (R03471, EC 2.7.1.49). Catalysed by hydroxymethylpyrimidine/phosphomethylpyrimidine kinase: thiD.
Step 3: 4-Amino-2-methyl-5-(phosphooxymethyl)pyrimidine <=> 4-Amino-5-hydroxymethyl-2-methylpyrimidine diphosphate. Reaction R04509 (thiD), as in step 7 of reaction sequence 78.
Step 4: 4-Amino-5-hydroxymethyl-2-methylpyrimidine diphosphate + 4-Methyl-5-(2-phosphooxyethyl)thiazole <=> Thiamin monophosphate. 4-Amino-5-hydroxymethyl-2-methylpyrimidine diphosphate + 4-Methyl-5-(2-phosphooxyethyl)thiazole <=> Diphosphate + Thiamin monophosphate (R03223, EC 2.5.1.3). Catalysed by thiamine-phosphate pyrophosphorylase: RB548_15605, RB548_25090.

## Reaction sequence 91 (genes listed for only part of it)
Step 1: 1,6-Anhydro-N-acetyl-beta-muramate <=> N-Acetylmuramic acid 6-phosphate. ATP + 1,6-Anhydro-N-acetyl-beta-muramate + H2O <=> ADP + N-Acetylmuramic acid 6-phosphate (R12755, EC 2.7.1.170). Catalysed by anhydro-N-acetylmuramic acid kinase: RB548_07930.
Step 2: N-Acetylmuramic acid 6-phosphate <=> N-Acetylmuramate. Reaction R11785. No gene is listed for this step.
Step 3: N-Acetylmuramate <=> N-Acetylmuramic acid alpha-1-phosphate. N-Acetylmuramate + ATP <=> N-Acetylmuramic acid alpha-1-phosphate + ADP (R11024, EC 2.7.1.221). Catalysed by N-acetylmuramate 1-kinase: tsaE (RB548_18640).
Step 4: N-Acetylmuramic acid alpha-1-phosphate <=> UDP-N-acetylmuramate. N-Acetylmuramic acid alpha-1-phosphate + UTP <=> UDP-N-acetylmuramate + Diphosphate (R11025, EC 2.7.7.99). Catalysed by N-acetyl-alpha-D-muramate 1-phosphate uridylyltransferase: RB548_18635.

## Reaction sequence 92 (genes listed for only part of it)
Step 1: Dimethylallyl diphosphate + Isopentenyl diphosphate <=> Geranyl diphosphate. Dimethylallyl diphosphate + Isopentenyl diphosphate <=> Diphosphate + Geranyl diphosphate (R01658, EC 2.5.1.1). Catalysed by farnesyl diphosphate synthase: RB548_18100.
Step 2: Geranyl diphosphate + Isopentenyl diphosphate <=> trans,trans-Farnesyl diphosphate. Geranyl diphosphate + Isopentenyl diphosphate <=> Diphosphate + trans,trans-Farnesyl diphosphate (R02003, EC 2.5.1.10). Catalysed by farnesyl diphosphate synthase: RB548_18100.
Step 3: trans,trans-Farnesyl diphosphate + Isopentenyl diphosphate <=> Geranylgeranyl diphosphate. Reaction R02061. No gene is listed for this step.

## Reaction sequence 93 (genes listed for only part of it)
Step 1: D-Galactose <=> alpha-D-Galactose (R10619, EC 5.1.3.3). Catalysed by aldose 1-epimerase: RB548_10995, RB548_17685.
Step 2: alpha-D-Galactose <=> alpha-D-Galactose 1-phosphate. Reaction R01092. No gene is listed for this step.
Step 3: alpha-D-Galactose 1-phosphate + UDP-glucose <=> UDP-alpha-D-galactose + D-Glucose 1-phosphate. Reaction R00955. No gene is listed for this step.
Step 4: UDP-alpha-D-galactose <=> UDP-glucose. UDP-glucose <=> UDP-alpha-D-galactose (R00291, EC 5.1.3.2). Catalysed by UDP-glucose 4-epimerase: galE (RB548_00950), galE (RB548_27450), galE (RB548_30475).

## Reaction sequence 94 (genes listed for only part of it)
Step 1: Catechol <=> cis,cis-Muconate. Catechol + Oxygen <=> cis,cis-Muconate (R00817, EC 1.13.11.1). Catalysed by catechol 1,2-dioxygenase: RB548_28240.
Step 2: cis,cis-Muconate <=> (S)-5-Oxo-2,5-dihydrofuran-2-acetate. Reaction R06989. No gene is listed for this step.
Step 3: (S)-5-Oxo-2,5-dihydrofuran-2-acetate <=> 2-Oxo-2,3-dihydrofuran-5-acetate. Reaction R06990. No gene is listed for this step.
Step 4: 2-Oxo-2,3-dihydrofuran-5-acetate <=> 3-Oxoadipate. 2-Oxo-2,3-dihydrofuran-5-acetate + H2O <=> 3-Oxoadipate (R02991, EC 3.1.1.24). Catalysed by 3-oxoadipate enol-lactonase: pcaD (RB548_25730).

## Reaction sequence 95
Step 1: Starch <=> D-Glucose 1-phosphate. Starch + Orthophosphate <=> Amylose + D-Glucose 1-phosphate (R02111, EC 2.4.1.1). Catalysed by glycogen phosphorylase: RB548_15950; glycogen debranching enzyme: glgX (RB548_15975).
Step 2: D-Glucose 1-phosphate <=> D-Glucose 6-phosphate (R08639, EC 5.4.2.2). Catalysed by phosphoglucomutase: RB548_15970.

## Further reactions
* 3-Hydroxypropionyl-CoA <=> Propenoyl-CoA. 3-Hydroxypropionyl-CoA <=> Propenoyl-CoA + H2O (R03045, EC 4.2.1.116, 4.2.1.17). Catalysed by enoyl-CoA hydratase: RB548_20605; 3-hydroxyacyl-CoA dehydrogenase / enoyl-CoA hydratase / 3-hydroxybutyryl-CoA epimerase: RB548_00835; 3-hydroxypropionyl-coenzyme A dehydratase: RB548_27980.
* Catechol <=> 2-Hydroxymuconate semialdehyde. Catechol + Oxygen <=> 2-Hydroxymuconate semialdehyde (R00816, EC 1.13.11.2). Catalysed by catechol 2,3-dioxygenase: RB548_03725.
* 2-Hydroxymuconate <=> gamma-Oxalocrotonate (R03966, EC 5.3.2.6). Catalysed by 4-oxalocrotonate tautomerase: RB548_09110, RB548_28720.
* 4-Methylcatechol <=> 2-Hydroxy-5-methyl-cis,cis-muconic semialdehyde. 4-Methylcatechol + Oxygen <=> 2-Hydroxy-5-methyl-cis,cis-muconic semialdehyde (R05295, EC 1.13.11.2). Catalysed by catechol 2,3-dioxygenase: RB548_03725.
* 2-Hydroxy-5-methyl-cis,cis-muconate <=> 2-Oxo-5-methyl-cis-muconate (R05389, EC 5.3.2.6). Catalysed by 4-oxalocrotonate tautomerase: RB548_09110, RB548_28720.
* Pyruvate <=> Oxaloacetate. ATP + Pyruvate + HCO3- <=> ADP + Orthophosphate + Oxaloacetate (R00344, EC 6.4.1.1). Catalysed by pyruvate carboxylase: pyc (RB548_18150), pyc (RB548_23315).
* Acetoacetyl-CoA <=> (R)-3-Hydroxybutanoyl-CoA. (R)-3-Hydroxybutanoyl-CoA + NADP+ <=> Acetoacetyl-CoA + NADPH + H+ (R01977, EC 1.1.1.36). Catalysed by acetoacetyl-CoA reductase: RB548_18070.
* (2S)-Ethylmalonyl-CoA <=> (2R)-Ethylmalonyl-CoA (R09979, EC 5.1.99.1). Catalysed by methylmalonyl-CoA/ethylmalonyl-CoA epimerase: mce.
* 2-Oxoglutarate <=> L-Glutamate. L-Glutamate + NADP+ + H2O <=> 2-Oxoglutarate + Ammonia + NADPH + H+ (R00248, EC 1.4.1.13). Catalysed by glutamate synthase (NADPH) large chain: gltB (RB548_15785); glutamate synthase (NADPH) small chain: RB548_15780.
* 5'-Methylthioadenosine <=> 5-Methylthio-D-ribose. 5'-Methylthioadenosine + H2O <=> Adenine + 5-Methylthio-D-ribose (R01401, EC 3.2.2.9). Catalysed by adenosylhomocysteine nucleosidase: RB548_20305.
* 5'-Methylthioadenosine <=> S-Methyl-5-thio-D-ribose 1-phosphate. 5'-Methylthioadenosine + Orthophosphate <=> Adenine + S-Methyl-5-thio-D-ribose 1-phosphate (R01402, EC 2.4.2.28). Catalysed by purine-nucleoside/S-methyl-5'-thioadenosine phosphorylase / adenosine deaminase: pgeF.
* 4-Methylthio-2-oxobutanoic acid <=> L-Methionine. 4-Methylthio-2-oxobutanoic acid + L-Glutamate <=> L-Methionine + 2-Oxoglutarate (R07396, EC 2.6.1.57). Catalysed by aromatic-amino-acid transaminase: tatA.
* Geranylgeranyl diphosphate <=> Prephytoene diphosphate. 2 Geranylgeranyl diphosphate <=> Diphosphate + Prephytoene diphosphate (R02065, EC 2.5.1.32). Catalysed by 15-cis-phytoene synthase: RB548_06895.
* Prephytoene diphosphate <=> 15-cis-Phytoene. Prephytoene diphosphate <=> Diphosphate + 15-cis-Phytoene (R04218, EC 2.5.1.32). Catalysed by 15-cis-phytoene synthase: RB548_06895.
* trans-Anhydromevalonate 5-phosphate <=> Isopentenyl phosphate. trans-Anhydromevalonate 5-phosphate <=> Isopentenyl phosphate + CO2 (R12895, EC 4.1.1.126). Catalysed by flavin prenyltransferase: RB548_31940.
* Phosphoenolpyruvate <=> Pyruvate. ATP + Pyruvate <=> ADP + Phosphoenolpyruvate (R00200, EC 2.7.1.40). Catalysed by pyruvate kinase: pyk (RB548_15660).
* (5S,6S)-6-Amino-5-hydroxycyclohexa-1,3-diene-1-carboxylate <=> (1R,6S)-6-Amino-5-oxocyclohex-2-ene-1-carboxylate (R09707, EC 5.3.3.17). Catalysed by trans-2,3-dihydro-3-hydroxyanthranilate isomerase: RB548_11200, RB548_15535.
* 5-Oxopentanoate <=> Glutarate. 5-Oxopentanoate + NAD+ + H2O <=> Glutarate + NADH + H+ (R02401, EC 1.2.1.20). Catalysed by succinate-semialdehyde dehydrogenase / glutarate-semialdehyde dehydrogenase: gabD, RB548_28340, RB548_28890.
* Glutarate <=> Glutaryl-CoA. Glutarate + Succinyl-CoA <=> Glutaryl-CoA + Succinate (R13035, EC 2.8.3.-). Catalysed by glutaryl-CoA transferase: RB548_28920.
* Glutaryl-CoA <=> Crotonoyl-CoA. Glutaryl-CoA + Electron-transferring flavoprotein <=> Crotonoyl-CoA + Reduced electron-transferring flavoprotein + CO2 (R02488, EC 1.3.8.6). Catalysed by glutaryl-CoA dehydrogenase: RB548_01850, RB548_28925.
* D-Lysine <=> 6-Amino-2-oxohexanoate (R13034). Catalysed by D-lysine oxidase: RB548_02310.
* Delta1-Piperideine-2-carboxylate <=> L-Pipecolate. L-Pipecolate + NADP+ <=> Delta1-Piperideine-2-carboxylate + NADPH + H+ (R02203, EC 1.5.1.21). Catalysed by delta1-piperideine-2-carboxylate reductase: RB548_16710.
* L-Pipecolate <=> (S)-2,3,4,5-Tetrahydropyridine-2-carboxylate. (S)-2,3,4,5-Tetrahydropyridine-2-carboxylate <=> L-Pipecolate (R08414). Catalysed by L-pipecolate oxidase: RB548_12700.
* L-2-Aminoadipate 6-semialdehyde <=> L-2-Aminoadipate (R13037). Catalysed by L-aminoadipate-semialdehyde dehydrogenase: RB548_18195.
* 2-Oxoadipate <=> (R)-2-Hydroxyglutarate. 2-Oxoadipate + Oxygen <=> (R)-2-Hydroxyglutarate + CO2 (R13011, EC 1.13.11.93). Catalysed by 2-oxoadipate dioxygenase/decarboxylase: RB548_18185.
* Hydroxypyruvate <=> D-Glycerate. D-Glycerate + NAD+ <=> Hydroxypyruvate + NADH + H+ (R01388, EC 1.1.1.26, 1.1.1.81). Catalysed by glyoxylate reductase: RB548_19405; glyoxylate/hydroxypyruvate reductase: RB548_19325, RB548_28320.
* D-Glycerate <=> 2-Phospho-D-glycerate. D-Glycerate + ATP <=> 2-Phospho-D-glycerate + ADP (R08572, EC 2.7.1.165). Catalysed by glycerate 2-kinase: RB548_18215, RB548_29455.
* D-Ribulose 1,5-bisphosphate <=> 2-Phosphoglycolate + 3-Phospho-D-glycerate. D-Ribulose 1,5-bisphosphate + Oxygen <=> 3-Phospho-D-glycerate + 2-Phosphoglycolate (R03140, EC 4.1.1.39). Catalysed by ribulose-bisphosphate carboxylase large chain: RB548_31675; ribulose-bisphosphate carboxylase small chain: RB548_31680.
* 2-Phosphoglycolate <=> Glycolate. 2-Phosphoglycolate + H2O <=> Glycolate + Orthophosphate (R01334, EC 3.1.3.18). Catalysed by phosphoglycolate phosphatase: RB548_02735, RB548_06120, RB548_08485.
* Glycolate + Oxygen <=> Glyoxylate + Hydrogen peroxide (R00475, EC 1.1.3.15). Catalysed by glycolate dehydrogenase FAD-linked subunit: RB548_02575; glycolate dehydrogenase FAD-binding subunit: glcE (RB548_02580); glycolate dehydrogenase iron-sulfur subunit: glcF (RB548_02590).
* Hydroxypyruvate <=> D-Glycerate. D-Glycerate + NADP+ <=> Hydroxypyruvate + NADPH + H+ (R01392, EC 1.1.1.79, 1.1.1.81). Catalysed by glyoxylate/hydroxypyruvate reductase: RB548_19325, RB548_28320.
* Demethylmenaquinol <=> Menaquinol. Demethylmenaquinol + S-Adenosyl-L-methionine <=> Menaquinol + S-Adenosyl-L-homocysteine (R09736, EC 2.1.1.163). Catalysed by demethylmenaquinone methyltransferase / 2-methoxy-6-polyprenyl-1,4-benzoquinol methylase: ubiE.
* 2-Polyprenyl-6-methoxyphenol <=> 2-Methoxy-6-all-trans-polyprenyl-1,4-benzoquinol. 2-Polyprenyl-6-methoxyphenol + Oxygen <=> 2-Methoxy-6-all-trans-polyprenyl-1,4-benzoquinol + H2O (R12658, EC 1.14.13.-). Catalysed by 2-octaprenyl-6-methoxyphenol hydroxylase: RB548_07155, RB548_17730.
* D-Xylulose <=> D-Xylulose 5-phosphate. ATP + D-Xylulose <=> ADP + D-Xylulose 5-phosphate (R01639, EC 2.7.1.17). Catalysed by xylulokinase: xylB (RB548_16235).
* trans-Cinnamate <=> cis-3-(3-Carboxyethenyl)-3,5-cyclohexadiene-1,2-diol. trans-Cinnamate + Oxygen + NADH + H+ <=> cis-3-(3-Carboxyethenyl)-3,5-cyclohexadiene-1,2-diol + NAD+ (R06783, EC 1.14.12.19). Catalysed by 3-phenylpropionate/trans-cinnamate dioxygenase ferredoxin reductase component: RB548_02640, RB548_09845, RB548_26650; 3-phenylpropionate/trans-cinnamate dioxygenase ferredoxin component: RB548_09835, RB548_26645.
* trans-2,3-Dihydroxycinnamate <=> 2-Hydroxy-6-ketononatrienedioate. trans-2,3-Dihydroxycinnamate + Oxygen <=> 2-Hydroxy-6-ketononatrienedioate (R06788, EC 1.13.11.16). Catalysed by 2,3-dihydroxyphenylpropionate 1,2-dioxygenase: RB548_23275.
* Phenylacetic acid <=> Phenylacetyl-CoA. ATP + Phenylacetic acid + CoA <=> AMP + Diphosphate + Phenylacetyl-CoA (R02539, EC 6.2.1.30). Catalysed by phenylacetate-CoA ligase: RB548_11650.
* 5-Carboxy-2-pentenoyl-CoA <=> (3S)-3-Hydroxyadipyl-CoA. 5-Carboxy-2-pentenoyl-CoA + H2O <=> (3S)-3-Hydroxyadipyl-CoA (R06942, EC 4.2.1.17). Catalysed by enoyl-CoA hydratase: RB548_20605; 3-hydroxyacyl-CoA dehydrogenase / enoyl-CoA hydratase / 3-hydroxybutyryl-CoA epimerase: RB548_00835.
* (3S)-3-Hydroxyadipyl-CoA <=> 3-Oxoadipyl-CoA. (3S)-3-Hydroxyadipyl-CoA + NAD+ <=> 3-Oxoadipyl-CoA + NADH + H+ (R06941, EC 1.1.1.157, 1.1.1.35). Catalysed by 3-hydroxybutyryl-CoA dehydrogenase: RB548_14975; 3-hydroxyacyl-CoA dehydrogenase / enoyl-CoA hydratase / 3-hydroxybutyryl-CoA epimerase: RB548_00835.
* Coproporphyrin III <=> Fe-coproporphyrin III. Fe-coproporphyrin III + 2 H+ <=> Coproporphyrin III + Fe2+ (R11329, EC 4.99.1.9). Catalysed by protoporphyrin/coproporphyrin ferrochelatase: hemH.
* L-Galactose <=> L-Galactono-1,4-lactone. L-Galactose + NAD+ <=> L-Galactono-1,4-lactone + NADH + H+ (R07675, EC 1.1.1.122). Catalysed by D-threo-aldose 1-dehydrogenase: RB548_18550, RB548_21305, RB548_28535.
* Oxaloacetate <=> L-Aspartate. L-Aspartate + 2-Oxoglutarate <=> Oxaloacetate + L-Glutamate (R00355, EC 2.6.1.1). Catalysed by aspartate aminotransferase: RB548_13235, RB548_18200, RB548_24280.
* Glycine <=> 5-Aminolevulinate. Succinyl-CoA + Glycine <=> 5-Aminolevulinate + CoA + CO2 (R00830, EC 2.3.1.37). Catalysed by 5-aminolevulinate synthase: hemA (RB548_17015), hemA (RB548_20895), hemA (RB548_20955).
* Sirohydrochlorin <=> Siroheme. Siroheme + 2 H+ <=> Fe2+ + Sirohydrochlorin (R02864, EC 4.99.1.4). Catalysed by uroporphyrin-III C-methyltransferase / precorrin-2 dehydrogenase / sirohydrochlorin ferrochelatase: cysG, RB548_31345.
* N-Acetyl-L-citrulline <=> L-Citrulline. N-Acetyl-L-citrulline + H2O <=> Acetate + L-Citrulline (R09107, EC 3.5.1.16). Catalysed by acetylornithine deacetylase: RB548_22305, RB548_22345, argE.
* Anthraniloyl-CoA <=> 2-Methylquinolin-4-ol. Anthraniloyl-CoA + 2 Malonyl-CoA <=> 2-Methylquinolin-4-ol + 3 CO2 + 3 CoA (R12049, EC 2.3.1.-). Catalysed by acyl carrier protein: RB548_04850.
* Indoleglycerol phosphate <=> Indole. Indoleglycerol phosphate <=> Indole + D-Glyceraldehyde 3-phosphate (R02340, EC 4.2.1.20). Catalysed by tryptophan synthase alpha chain: trpA; tryptophan synthase beta chain: trpB.

This pathway is Metabolic pathways - Sinorhizobium chiapasense.
KEGG pathway schp01100
